Lysine metabolism in Streptococcus agalactiae SA20 06
Subsystem of AGORA2 Streptococcus agalactiae SA20 06, a genome-scale metabolic model of Streptococcus agalactiae SA20 06, version 2.01. It holds 3 reactions.

- L-Aspartate 4-semialdehyde + Pyruvate => 2,3-Dihydrodipicolinate + 2 H2O + H+ in the cytosol. dihydrodipicolinate synthase (EC 4.3.3.7), no gene assigned.
- 2,3-Dihydrodipicolinate + H+ + NADPH => NADP+ + 2,3,4,5-Tetrahydrodipicolinate in the cytosol. dihydrodipicolinate reductase (NADPH) (EC 1.3.1.26), no gene assigned.
- H2O + H+ + 2,3,4,5-Tetrahydrodipicolinate => L-2-Amino-6-oxopimelate in the cytosol. 2,3,4,5-Tetrahydrodipicolinate conversion to L-2-Amino-6-oxopimelate (spontaneous), no gene assigned.